One subsystem of blankName (saracardoso/Metabolic_Models), a genome-scale metabolic model of Homo sapiens: 47 reactions and 53 genes.

reaction | equation | compartment | EC | gene rule | PMID
MAR04111 | H+ + oxalosuccinate => AKG + CO2 | cytosol | 1.1.1.42 | IDH1 or IDH2 | 16489927, 9866202 Closed in the default model.
MAR04112 | H+ + oxalosuccinate => AKG + CO2 | mitochondria | 1.1.1.42 | IDH1 or IDH2 | 16489927, 9866202 Closed in the default model.
MAR04209 | AKG + H+ + thiamin-PP => 3-carboxy-1-hydroxypropyl-ThPP + CO2 | mitochondria | 1.2.4.2 | OGDH or DHTKD1 or OGDHL | 10676873, 3207422 Closed in the default model.
MAR06413 | 3-carboxy-1-hydroxypropyl-ThPP + lipoamide => S-succinyldihydrolipoamide + thiamin-PP | mitochondria | 1.2.4.2 | OGDH or DHTKD1 or OGDHL | 10676873 Closed in the default model.
MAR06414 | CoA + S-succinyldihydrolipoamide => dihydrolipoamide + succinyl-CoA | mitochondria | 2.3.1.61 | DLST | 8076640, 9620315 Closed in the default model.
MAR03787 | acetoacetate + succinyl-CoA => acetoacetyl-CoA + succinate | mitochondria | 2.8.3.5 | OXCT1 or OXCT2 | 8751852 Closed in the default model.
MAR04147 | CoA + GTP + succinate <=> GDP + Pi + succinyl-CoA | mitochondria | 6.2.1.4 | (SUCLG1 and SUCLG2) or (SUCLA2 and SUCLG1) | 2943604, 3422742, 3956747, 9765291
MAR04152 | ADP + Pi + succinyl-CoA <=> ATP + CoA + succinate | mitochondria | 6.2.1.5 | (SUCLG1 and SUCLG2) or (SUCLA2 and SUCLG1) | 2943604, 3956747, 9765291
MAR04652 | fumarate + ubiquinol <=> succinate + ubiquinone | mitochondria | 1.3.5.1 | SDHA and SDHB and SDHC and SDHD | 2843227
MAR08743 | FADH2 + fumarate <=> FAD + succinate | mitochondria | 1.3.5.1 | SDHA and SDHB and SDHC and SDHD | -
MAR05297 | AKG + CoA + NAD+ => CO2 + NADH + succinyl-CoA | mitochondria | 1.2.4.2 | DLD and OGDH and DLST | 18004749, 18206986, 3207422 Closed in the default model.
MAR06411 | AKG + H+ + lipoamide => CO2 + S-succinyldihydrolipoamide | mitochondria | 1.2.4.2 | OGDH or DHTKD1 or OGDHL | 10676873 Closed in the default model.
MAR04113 | H+ + oxalosuccinate => AKG + CO2 | peroxisome | 1.1.1.42 | IDH1 or IDH2 | 16489927, 9866202 Closed in the default model.
MAR04149 | ATP + citrate + CoA => acetyl-CoA + ADP + OAA + Pi | cytosol | 2.3.3.8 | ACLY | 1371749, 7417478 Closed in the default model.
MAR04139 | H+ + NADH + OAA <=> malate + NAD+ | cytosol | 1.1.1.37 | MDH1 or MDH1B | 6625603, 7305925
MAR04408 | fumarate + H2O => malate | cytosol | 4.2.1.2 | FH | 7287666 Closed in the default model.
MAR04410 | fumarate + H2O => malate | mitochondria | 4.2.1.2 | FH | 7287666 Closed in the default model.
MAR04141 | H+ + NADH + OAA <=> malate + NAD+ | mitochondria | 1.1.1.37 | MDH2 | 6625603, 7305925
MAR04454 | citrate => isocitrate | cytosol | 4.2.1.3 | ACO1 or IREB2 | 15263083, 16511074 Closed in the default model.
MAR00710 | isocitrate + NADP+ => AKG + CO2 + NADPH | cytosol | 1.1.1.42 | IDH1 or IDH2 | 10521434, 15173171 Closed in the default model.
MAR04458 | cis-aconitate + H2O => citrate | mitochondria | 4.2.1.3 | ACO2 or ACO1 | 15263083, 16511074 Closed in the default model.
MAR04145 | citrate + CoA + H+ <=> acetyl-CoA + H2O + OAA | mitochondria | 2.3.3.1, 2.3.3.3 | CS | 12549038
MAR04456 | citrate => isocitrate | mitochondria | 4.2.1.3 | ACO2 or ACO1 | 15263083, 16511074 Closed in the default model.
MAR03957 | isocitrate + NAD+ => AKG + CO2 + NADH | mitochondria | 1.1.1.41 | IDH3G or IDH3B or IDH3A | - Closed in the default model.
MAR03958 | isocitrate + NADP+ => AKG + CO2 + NADPH | mitochondria | 1.1.1.42 | IDH1 or IDH2 | - Closed in the default model.
MAR05294 | citrate => acetate + OAA | mitochondria | 4.1.-.- | CLYBL | 11741334 Closed in the default model.
MAR04465 | H+ + hydroxypyruvate + NADPH => glycerate + NADP+ | cytosol | 1.1.1.79, 1.1.1.81 | GRHPR | 2689175, 4835376, 8120891, 9463747
MAR08781 | ATP + glycerate => 2-phospho-D-glycerate + ADP + H+ | cytosol | - | - | - Closed in the default model.
MAR04585 | H+ + NADPH + oxalosuccinate => isocitrate + NADP+ | cytosol | 1.1.1.42 | IDH1 or IDH2 | 10521434, 16489927, 9866202 Closed in the default model.
MAR04586 | H+ + NADPH + oxalosuccinate => isocitrate + NADP+ | mitochondria | 1.1.1.42 | IDH1 or IDH2 | 10521434, 16489927, 9866202 Closed in the default model.
MAR04587 | H+ + NADPH + oxalosuccinate => isocitrate + NADP+ | peroxisome | 1.1.1.42 | IDH1 or IDH2 | 10521434, 16489927, 9866202 Closed in the default model.
MAR04588 | H+ + NADH + oxalosuccinate => isocitrate + NAD+ | mitochondria | 1.1.1.42 | IDH1 or IDH2 | 10521434, 16489927, 18484410, 9866202 Closed in the default model.
MAR04589 | cis-aconitate + H2O => isocitrate | mitochondria | 4.2.1.3 | ACO2 or ACO1 | 15263083, 16511074 Closed in the default model.
MAR07706 | glycolate + O2 => glyoxalate + H2O2 | peroxisome | 1.1.3.15 | HAO1 or HAO2 | - Closed in the default model.
MAR07704 | glyoxalate + H2O + O2 => H+ + H2O2 + oxalate | peroxisome | 1.1.3.15 | HAO1 or HAO2 | - Closed in the default model.
MAR08772 | ATP + D-xylulose => ADP + D-xylulose-1-phosphate + H+ | cytosol | 2.7.1.3 | KHK | - Closed in the default model.
MAR08773 | D-xylulose-1-phosphate => DHAP + glycolaldehyde | cytosol | 4.1.2.13 | ALDOC or ALDOB or ALDOA or LOC112694756 | - Closed in the default model.
MAR08775 | glycolaldehyde + H2O + NAD+ => glycolate + 2 H+ + NADH | cytosol | 1.2.1.4, 1.2.1.5 | ALDH3B1 or ALDH3A2 or ALDH3A1 or ALDH3B2 or ALDH9A1 or ALDH7A1 or ALDH1A3 | -
MAR08774 | H+ + hydroxypyruvate => CO2 + glycolaldehyde | cytosol | - | - | -
MAR08777 | H+ + hydroxypyruvate => CO2 + glycolaldehyde | mitochondria | - | - | - Closed in the default model.
MAR08778 | glycolaldehyde + H2O + NAD+ => glycolate + 2 H+ + NADH | mitochondria | 1.2.1.3 | ALDH3A2 or ALDH2 or ALDH1B1 or ALDH9A1 or ALDH7A1 | - Closed in the default model.
MAR08779 | glyoxalate + H+ + NADPH => glycolate + NADP+ | mitochondria | - | GRHPR | - Closed in the default model.
MAR08780 | glyoxalate + H2O + NAD+ => 2 H+ + NADH + oxalate | cytosol | 1.1.1.27 | LDHB or UEVLD or LDHC or LDHAL6A or LDHD or LDHAL6B | -
MAR08782 | H+ + hydroxypyruvate + NADH => glycerate + NAD+ | cytosol | 1.1.1.79, 1.1.1.81 | GRHPR | - Closed in the default model.
Hydroxypyruvate Reductase (NADH) | 3 H+ + 2 hydroxypyruvate + NADH => NAD+ + 2 (S)-Glycerate | cytosol | 1.1.1.27 | (LDHB and LDHA) or LDHB or LDHA or LDHC or LDHAL6A or LDHD or LDHAL6B | 14635115, 5635456
Malate Dehydrogenase, Peroxisomal | NAD+ + malate => H+ + NADH + OAA | peroxisome | - | - | 17173541 Closed in the default model.
Citrate Lyase | citrate => acetate + OAA | cytosol | 4.1.3.6 | CLYBL | 11741334 Closed in the default model.

Subsystem: Tricarboxylic acid cycle and glyoxylate/dicarboxylate metabolism